Glycolysis/Gluconeogenesis in Homo sapiens
Subsystem of Jerby2010_Liver_Metabolism (synthetichealth/synthea), a genome-scale metabolic model of Homo sapiens. It holds 30 reactions and 80 genes.

- Ethanol + Hydrogen peroxide => Acetaldehyde + 2 H2O in the peroxisome. catalase A, peroxisomal (ethanol) (EC 1.11.1.6), encoded by CAT.
- D-Glucose 1-phosphate <=> D-Glucose 6-phosphate in the cytoplasm. phosphoglucomutase (EC 5.4.2.2, 5.4.2.5, 5.4.2.8), encoded by (PGM1) or (PGM2).
- D-Glucose 6-phosphate <=> D-Fructose 6-phosphate in the cytoplasm. glucose-6-phosphate isomerase (EC 5.3.1.9), encoded by GPI.
- ATP + D-Fructose 6-phosphate => ADP + D-Fructose 1,6-bisphosphate + H+ in the cytoplasm. phosphofructokinase (EC 2.7.1.11), encoded by (PFKP) or (PFKL) or (PFKP and PFKL) or (PFKP and PFKM) or (PFKM) or (PFKP and PFKL) or (PFKL) or (PFKL and PFKM) or (PFKM and PFKL).
- D-Fructose 1,6-bisphosphate + H2O => D-Fructose 6-phosphate + Phosphate in the cytoplasm. fructose-bisphosphatase (EC 3.1.3.11), encoded by (FBP1) or (FBP2).
- D-Fructose 1,6-bisphosphate <=> Dihydroxyacetone phosphate + Glyceraldehyde 3-phosphate in the cytoplasm. fructose-bisphosphate aldolase (EC 4.1.2.13), encoded by (ALDOA) or (ALDOA) or (ALDOA) or (ALDOC) or (ALDOB).
- Dihydroxyacetone phosphate <=> Glyceraldehyde 3-phosphate in the cytoplasm. triose-phosphate isomerase (EC 5.3.1.1), encoded by (TPI1) or (TPI1P2).
- Glyceraldehyde 3-phosphate + NAD+ + Phosphate <=> 3-Phospho-D-glyceroyl phosphate + H+ + NADH in the cytoplasm. glyceraldehyde-3-phosphate dehydrogenase (EC 1.2.1.12, 1.2.1.59), encoded by (GAPDH) or (GAPDHS).
- 3-Phospho-D-glyceroyl phosphate + H2O => 3-Phospho-D-glycerate + H+ + Phosphate in the cytoplasm. acylphosphatase (EC 3.6.1.7), encoded by (RWDD2A) or (ACYP2) or (ACYP1) or (ACYP1).
- D-Glycerate 2-phosphate <=> 3-Phospho-D-glycerate in the cytoplasm. phosphoglycerate mutase (EC 5.4.2.1, 5.4.2.11, 5.4.2.12), encoded by (BPGM) or (PGAM1) or (PGAM2) or (PGAM2) or (BPGM).
- 3-Phospho-D-glycerate + ATP <=> 3-Phospho-D-glyceroyl phosphate + ADP in the cytoplasm. phosphoglycerate kinase (EC 2.7.2.3), encoded by (PGK1) or (MIA3) or (PGK2).
- 3-Phospho-D-glyceroyl phosphate <=> 2,3-Disphospho-D-glycerate + H+ in the cytoplasm. Diphosphoglyceromutase (EC 5.4.2.4), encoded by (BPGM) or (PGAM1) or (PGAM2) or (PGAM2) or (BPGM).
- 2,3-Disphospho-D-glycerate + H2O => 3-Phospho-D-glycerate + Phosphate in the cytoplasm. Diphosphoglycerate phosphatase, encoded by (BPGM) or (PGAM1) or (PGAM2) or (PGAM2) or (BPGM).
- L-Lactate + NAD+ <=> H+ + NADH + Pyruvate in the cytoplasm. L-lactate dehydrogenase (EC 1.1.1.27), encoded by (LDHB and LDHA) or (LDHAL6A) or (LDHC) or (LDHA) or (LDHC) or (UEVLD) or (LDHB) or (LDHAL6B).
- D-Glycerate 2-phosphate <=> H2O + Phosphoenolpyruvate in the cytoplasm. enolase (EC 4.2.1.11), encoded by (ENO1) or (ENO3) or (26237.1) or (ENO3) or (ENO2).
- ADP + H+ + Phosphoenolpyruvate => ATP + Pyruvate in the cytoplasm. pyruvate kinase (EC 2.7.1.40), encoded by (TMEM54) or (PKM) or (PKLR) or (PKM) or (PKLR) or (PKM).
- Ethanol + NADP+ => Acetaldehyde + H+ + NADPH in the cytoplasm. alcohol dehydrogenase (ethanol, NADP), forward reaction, encoded by (AKR1A1) or (AKR1A1).
- Acetaldehyde + H2O + NAD+ => Acetate + 2 H+ + NADH in the cytoplasm. aldehyde dehydrogenase (acetaldehyde, NAD) (EC 1.2.1.3, 1.2.1.5), encoded by (ALDH3A1) or (ALDH7A1) or (ALDH1A2) or (ALDH3A2) or (ALDH3B2) or (ALDH1A2) or (ALDH3B1) or (ALDH1A1) or (ALDH1A2) or (ALDH9A1) or (ALDH1A3).
- Acetate + ATP + CoA => Acetyl-CoA + AMP + Diphosphate in the cytoplasm. acetyl-CoA synthetase (EC 6.2.1.1), encoded by (AACS) or (ACSS2) or (ACSS2).
- Acetaldehyde + H2O + NADP+ => Acetate + 2 H+ + NADPH in the cytoplasm. aldehyde dehydrogenase (acetaldehyde, NADP) (EC 1.2.1.-, 1.2.1.4, 1.2.1.5), encoded by (ALDH9A1) or (ALDH3B1) or (ALDH3A1) or (ALDH1A2) or (ALDH1A2) or (ALDH3B2) or (ALDH1A2) or (ALDH3A2).
- Acetaldehyde + H2O + NAD+ => Acetate + 2 H+ + NADH in the mitochondrion. aldehyde dehydrogenase (acetylaldehyde, NAD), mitochondrial (EC 1.2.1.3, 1.2.1.5), encoded by (ALDH1B1) or (ALDH2).
- Acetate + ATP + CoA => Acetyl-CoA + AMP + Diphosphate in the mitochondrion. acetyl-CoA synthetase (EC 6.2.1.1), encoded by ACSS1.
- Ethanol + H+ + NADPH + O2 => Acetaldehyde + 2 H2O + NADP+ in the cytoplasm. ethanol monooxygenase, encoded by CYP2E1.
- Ethanol + NAD+ => Acetaldehyde + H+ + NADH in the cytoplasm. alcohol dehydrogenase, forward rxn (ethanol -> acetaldehyde), encoded by (ADH1C and ADH1A) or (ADH7) or (ADH1C) or (ADH1B and ADH1C) or (ADH5) or (ADHFE1) or (ADH1B) or (PTGR3) or (ADH4) or (ADH1A) or (ADH1B and ADH1A) or (PTGR3) or (ADH6) or (ADH1C).
- FAD [mitochondrion] + Glycerol 3-phosphate [cytoplasm] => Dihydroxyacetone phosphate [cytoplasm] + FADH2 [mitochondrion]. glycerol-3-phosphate dehydrogenase (FAD), mitochondrial (EC 1.1.99.5), encoded by GPD2.
- ATP + D-Glucose => ADP + D-Glucose 6-phosphate + H+ in the cytoplasm. hexokinase (D-glucose:ATP) (EC 2.7.1.1, 2.7.1.2), encoded by (HK1) or (HKDC1) or (GCK) or (HK1) or (HK2) or (GCK) or (HK1) or (GCK) or (HK1) or (HK3) or (HK1).
- CoA + NAD+ + Pyruvate => Acetyl-CoA + CO2 + NADH in the mitochondrion. pyruvate dehydrogenase (EC 1.2.1, 1.2.1.51, 1.2.4.1), encoded by (DLD and PDHX) and (PDHA2 and PDHB) and (DLAT) or (DLD and PDHX) and (PDHA1 and PDHB) and (DLAT).
- GTP + Oxaloacetate => CO2 + GDP + Phosphoenolpyruvate in the cytoplasm. Phosphoenolpyruvate carboxykinase (GTP), encoded by PCK1.
- GTP + Oxaloacetate => CO2 + GDP + Phosphoenolpyruvate in the mitochondrion. Phosphoenolpyruvate carboxykinase (GTP) (EC 4.1.1.32), encoded by PCK2.
- D-Glucose 6-phosphate + H2O => D-Glucose + Phosphate in the endoplasmic_reticulum. glucose-6-phosphate phosphatase, edoplasmic reticular (EC 3.1.3.58, 3.1.3.9), encoded by (G6PC2) or (G6PC1) or (G6PC3).